Tryptophan metabolism in an organism or community that the file does not name
Subsystem of FSW8-bin-2_model_KBase_model (celawson87/reverseEcology), a genome-scale metabolic model of an organism or community that the file does not name. It holds 9 reactions and 6 genes.
The model file names no subsystems; reactions are grouped by the subsystem or pathway that their identifiers have in BiGG, VMH, KEGG or MetaCyc, so a group may be only a fragment of its pathway.

1. 5-Hydroxykynurenamine decarboxy-lyase (rxn03360_c0), EC 4.1.1.28
   CO2 + 5-Hydroxykynurenamine <-> H+ + 5-Hydroxykynurenine  (cytosol_0)
   Genes: FSW8-bin-2.genome.CDS.1789

2. 3-Hydroxy-L-kynurenine hydrolase (rxn01930_c0), EC 3.7.1.3
   H2O + 3-Hydroxy-L-kynurenine -> L-Alanine + H+ + 3-Hydroxyanthranilate  (cytosol_0)
   Genes: FSW8-bin-2.genome.CDS.1702

3. Hydorogen-peroxide:hydrogen-peroxide oxidoreductase (rxn11962_c0), EC 1.11.1.21, 1.11.1.6
   4 O2 + 2 3-Hydroxyanthranilate <-> 2 H2O2 + 2 H+ + 2 O2- + Cinnavalininate  (cytosol_0)
   Genes: FSW8-bin-2.genome.CDS.1788

4. L-Tryptophan decarboxy-lyase (rxn00484_c0), EC 4.1.1.105, 4.1.1.28
   L-Tryptophan + H+ -> CO2 + Tryptamine  (cytosol_0)
   Genes: ((FSW8-bin-2.genome.CDS.2370)) or ((FSW8-bin-2.genome.CDS.1789))

5. rxn03366 (rxn03366_c0), EC 1.2.1.-
   H2O + NADP + 5-(2'-Formylethyl)-4,6-dihydroxypicolinate <-> NADPH + 2 H+ + 5-(2'-Carboxyethyl)-4,6-dihydroxypicolinate  (cytosol_0)
   Genes: FSW8-bin-2.genome.CDS.2133

6. rxn03365 (rxn03365_c0), EC 1.2.1.-
   H2O + NAD + 5-(2'-Formylethyl)-4,6-dihydroxypicolinate <-> NADH + 2 H+ + 5-(2'-Carboxyethyl)-4,6-dihydroxypicolinate  (cytosol_0)
   Genes: FSW8-bin-2.genome.CDS.2133

7. 3 indol 3 ylpyruvate carboxy lyase 2 indol 3 ylacetaldehyde forming (rxn01450_c0), EC 4.1.1.43, 4.1.1.74
   H+ + Indolepyruvate -> CO2 + Indoleacetaldehyde  (cytosol_0)
   Genes: FSW8-bin-2.genome.CDS.2370

8. 5-Hydroxy-L-tryptophan decarboxy-lyase (rxn01948_c0), EC 4.1.1.28
   H+ + 5-Hydroxy-L-tryptophan <-> CO2 + Serotonin  (cytosol_0)
   Genes: FSW8-bin-2.genome.CDS.1789

9. L-tryptophan:oxygen 2,3-oxidoreductase (decyclizing) (rxn00478_c0), EC 1.13.11.11, 1.13.11.52
   O2 + L-Tryptophan -> N-Formylkynurenine  (cytosol_0)
   Genes: ((FSW8-bin-2.genome.CDS.1703)) or ((FSW8-bin-2.genome.CDS.1703))

Genes: FSW8-bin-2.genome.CDS.1788, FSW8-bin-2.genome.CDS.1789, FSW8-bin-2.genome.CDS.1702, FSW8-bin-2.genome.CDS.2370, FSW8-bin-2.genome.CDS.2133, FSW8-bin-2.genome.CDS.1703